One subsystem of Model Exported from COBRA Toolbox (hongzhonglu/yeast_GEM_multi_omics_analysis), a genome-scale metabolic model of Saccharomyces cerevisiae S288C: 9 reactions and 4 genes.

1. 4-hydroxy-L-threonine synthase
   4-(phosphonooxy)-L-threonine + H2O => 4-hydroxy-L-threonine + phosphate  (cytoplasm)
   Genes: THR4

2. pyridoxine 5'-phosphate oxidase
   oxygen + pyridoxine 5'-phosphate => hydrogen peroxide + pyridoxal 5'-phosphate  (cytoplasm)
   Genes: PDX3
   Note: rxnDirection curated (PR #227)

3. pyridoxine oxidase
   oxygen + pyridoxine => hydrogen peroxide + pyridoxal  (cytoplasm)
   Genes: PDX3

4. pyridoxal oxidase
   ammonium + 2 H2O + 0.5 oxygen + pyridoxal => 2 hydrogen peroxide + pyridoxamine  (cytoplasm)
   Genes: PDX3

5. pyridoxamine kinase
   ATP + pyridoxamine => ADP + H+ + pyridoxamine 5'-phosphate  (cytoplasm)
   Genes: BUD17

6. pyridoxamine 5'-phosphate oxidase
   H2O + oxygen + pyridoxamine 5'-phosphate => ammonium + hydrogen peroxide + pyridoxal 5'-phosphate  (cytoplasm)
   Genes: PDX3

7. pyridoxamine phosphatase
   H2O + pyridoxamine 5'-phosphate => phosphate + pyridoxamine  (cytoplasm)

8. pyridoxal kinase
   ATP + pyridoxal => ADP + H+ + pyridoxal 5'-phosphate  (cytoplasm)
   Genes: BUD17

9. Pyridoxine:NADP+ 4-oxidoreductase
   NADP(+) + pyridoxine <=> H+ + NADPH + pyridoxal  (cytoplasm)
   Genes: YPR127W
   Note: added after new annotation (PR #142)

Subsystem: Vitamin b6 metabolism